Metabolic pathways - Stutzerimonas balearica (part 2 of 8)
KEGG pathway pbm01100
Organism: Stutzerimonas balearica (Prokaryotes > Bacteria > other Gammaproteobacteria > Stutzerimonas)
Projected from a reference pathway through KEGG orthologs, so not all of it need apply to this organism.

Valine/isoleucine biosynthesis, pyruvate => valine / 2-oxobutanoate => isoleucine (module M00019, complete in this genome):
6. New starting compound: 2-Oxobutanoate <=> (S)-2-Aceto-2-hydroxybutanoate. Pyruvate + 2-Oxobutanoate <=> (S)-2-Aceto-2-hydroxybutanoate + CO2 (R08648, EC 2.2.1.6). Catalysed by acetolactate synthase I/II/III large subunit: CL52_04755; acetolactate synthase I/III small subunit: ilvH.
7. (S)-2-Aceto-2-hydroxybutanoate <=> (R)-3-Hydroxy-3-methyl-2-oxopentanoate (R05069, EC 1.1.1.86). Catalysed by ketol-acid reductoisomerase: CL52_04765.
8. (R)-3-Hydroxy-3-methyl-2-oxopentanoate => (R)-2,3-Dihydroxy-3-methylpentanoate. (R)-2,3-Dihydroxy-3-methylpentanoate + NADP+ <=> (R)-3-Hydroxy-3-methyl-2-oxopentanoate + NADPH + H+ (R05068, EC 1.1.1.86). Catalysed by ketol-acid reductoisomerase: CL52_04765.
9. (R)-2,3-Dihydroxy-3-methylpentanoate <=> (S)-3-Methyl-2-oxopentanoic acid. (R)-2,3-Dihydroxy-3-methylpentanoate <=> (S)-3-Methyl-2-oxopentanoic acid + H2O (R05070, EC 4.2.1.9). Catalysed by dihydroxy-acid dehydratase: CL52_19265.
10. (S)-3-Methyl-2-oxopentanoic acid <=> L-Isoleucine. L-Isoleucine + 2-Oxoglutarate <=> (S)-3-Methyl-2-oxopentanoic acid + L-Glutamate (R02199, EC 2.6.1.42). Catalysed by branched-chain amino acid aminotransferase: CL52_18500.

Heme biosynthesis, plants and bacteria, glutamate => heme (module M00121, complete in this genome):
1. L-Glutamate <=> L-Glutamyl-tRNA(Glu). tRNA(Glu) + L-Glutamate + ATP <=> L-Glutamyl-tRNA(Glu) + Diphosphate + AMP (R05578, EC 6.1.1.17). Catalysed by glutamyl-tRNA synthetase: CL52_13480.
2. L-Glutamyl-tRNA(Glu) <=> (S)-4-Amino-5-oxopentanoate. L-Glutamyl-tRNA(Glu) + NADPH + H+ <=> (S)-4-Amino-5-oxopentanoate + tRNA(Glu) + NADP+ (R04109, EC 1.2.1.70). Catalysed by glutamyl-tRNA reductase: CL52_05140.
3. (S)-4-Amino-5-oxopentanoate <=> 5-Aminolevulinate. 5-Aminolevulinate <=> (S)-4-Amino-5-oxopentanoate (R02272, EC 5.4.3.8). Catalysed by glutamate-1-semialdehyde 2,1-aminomutase: CL52_17235, CL52_18090.
4. 5-Aminolevulinate <=> Porphobilinogen. 2 5-Aminolevulinate <=> Porphobilinogen + 2 H2O (R00036, EC 4.2.1.24). Catalysed by porphobilinogen synthase: CL52_02525.
5. Porphobilinogen <=> Hydroxymethylbilane. 4 Porphobilinogen + H2O <=> Hydroxymethylbilane + 4 Ammonia (R00084, EC 2.5.1.61). Catalysed by hydroxymethylbilane synthase: CL52_02445.
6. Hydroxymethylbilane <=> Uroporphyrinogen III. Hydroxymethylbilane <=> Uroporphyrinogen III + H2O (R03165, EC 4.2.1.75). Catalysed by uroporphyrinogen-III synthase: CL52_02450.
7. Uroporphyrinogen III <=> Coproporphyrinogen III. Uroporphyrinogen III <=> Coproporphyrinogen III + 4 CO2 (R03197, EC 4.1.1.37). Catalysed by uroporphyrinogen decarboxylase: hemE (CL52_02660).
8. Coproporphyrinogen III <=> Protoporphyrinogen IX. Coproporphyrinogen III + Oxygen <=> Protoporphyrinogen IX + 2 CO2 + 2 H2O (R03220, EC 1.3.3.3). Catalysed by coproporphyrinogen III oxidase: CL52_00135. Alternatively: Coproporphyrinogen III + 2 S-Adenosyl-L-methionine <=> Protoporphyrinogen IX + 2 CO2 + 2 L-Methionine + 2 5'-Deoxyadenosine (R06895, EC 1.3.98.3). Catalysed by oxygen-independent coproporphyrinogen III oxidase: CL52_08070, CL52_09020, CL52_09995.
9. Protoporphyrinogen IX <=> Protoporphyrin. Protoporphyrinogen IX + 3 Acceptor <=> Protoporphyrin + 3 Reduced acceptor (R12605, EC 1.3.99.-). Catalysed by protoporphyrinogen IX oxidase: CL52_08190, CL52_17855.
10. Protoporphyrin <=> Heme. Protoporphyrin + Fe2+ <=> Heme + 2 H+ (R00310, EC 4.98.1.1). Catalysed by protoporphyrin/coproporphyrin ferrochelatase: CL52_09910.

Glycolysis (Embden-Meyerhof pathway), glucose => pyruvate (module M00001, complete in this genome):
1. alpha-D-Glucose <=> alpha-D-Glucose 6-phosphate. ATP + alpha-D-Glucose <=> ADP + alpha-D-Glucose 6-phosphate (R01786, EC 2.7.1.2). Catalysed by glucokinase: CL52_07750.
2. alpha-D-Glucose 6-phosphate <=> D-Fructose 6-phosphate (R13199, EC 5.3.1.9). Catalysed by glucose-6-phosphate isomerase: CL52_04555.
3. D-Fructose 6-phosphate <=> D-Fructose 1,6-bisphosphate. ATP + D-Fructose 6-phosphate <=> ADP + D-Fructose 1,6-bisphosphate (R00756, EC 2.7.1.11). Catalysed by 6-phosphofructokinase 2: CL52_11390.
4. D-Fructose 1,6-bisphosphate <=> Glycerone phosphate + D-Glyceraldehyde 3-phosphate (R01068, EC 4.1.2.13). Catalysed by fructose-bisphosphate aldolase, class II: CL52_18795.
5. Glycerone phosphate <=> D-Glyceraldehyde 3-phosphate. D-Glyceraldehyde 3-phosphate <=> Glycerone phosphate (R01015, EC 5.3.1.1). Catalysed by triosephosphate isomerase (TIM): CL52_04475.
6. D-Glyceraldehyde 3-phosphate <=> 3-Phospho-D-glyceroyl phosphate. D-Glyceraldehyde 3-phosphate + Orthophosphate + NAD+ <=> 3-Phospho-D-glyceroyl phosphate + NADH + H+ (R01061, EC 1.2.1.12). Catalysed by glyceraldehyde 3-phosphate dehydrogenase (phosphorylating): gapA (CL52_02265), CL52_07140.
7. 3-Phospho-D-glyceroyl phosphate <=> 3-Phospho-D-glycerate. ATP + 3-Phospho-D-glycerate <=> ADP + 3-Phospho-D-glyceroyl phosphate (R01512, EC 2.7.2.3). Catalysed by phosphoglycerate kinase: CL52_18810.
8. 3-Phospho-D-glycerate <=> 2-Phospho-D-glycerate. 2-Phospho-D-glycerate <=> 3-Phospho-D-glycerate (R01518, EC 5.4.2.12). Catalysed by 2,3-bisphosphoglycerate-independent phosphoglycerate mutase: CL52_01175.
9. 2-Phospho-D-glycerate <=> Phosphoenolpyruvate. 2-Phospho-D-glycerate <=> Phosphoenolpyruvate + H2O (R00658, EC 4.2.1.11). Catalysed by enolase 1/2/3: eno (CL52_12900).
10. Phosphoenolpyruvate <=> Pyruvate. ATP + Pyruvate <=> ADP + Phosphoenolpyruvate (R00200, EC 2.7.1.40). Catalysed by pyruvate kinase: CL52_15650.

Lysine biosynthesis, succinyl-DAP pathway, aspartate => lysine (module M00016, complete in this genome):
1. L-Aspartate <=> 4-Phospho-L-aspartate. ATP + L-Aspartate <=> ADP + 4-Phospho-L-aspartate (R00480, EC 2.7.2.4). Catalysed by aspartate kinase: CL52_06735, CL52_19830.
2. 4-Phospho-L-aspartate <=> L-Aspartate 4-semialdehyde. L-Aspartate 4-semialdehyde + Orthophosphate + NADP+ <=> 4-Phospho-L-aspartate + NADPH + H+ (R02291, EC 1.2.1.11). Catalysed by aspartate-semialdehyde dehydrogenase: CL52_11700.
3. L-Aspartate 4-semialdehyde <=> (2S,4S)-4-Hydroxy-2,3,4,5-tetrahydrodipicolinate. L-Aspartate 4-semialdehyde + Pyruvate <=> (2S,4S)-4-Hydroxy-2,3,4,5-tetrahydrodipicolinate + H2O (R10147, EC 4.3.3.7). Catalysed by 4-hydroxy-tetrahydrodipicolinate synthase: CL52_13750.
4. (2S,4S)-4-Hydroxy-2,3,4,5-tetrahydrodipicolinate <=> 2,3,4,5-Tetrahydrodipicolinate. 2,3,4,5-Tetrahydrodipicolinate + NAD+ + H2O <=> (2S,4S)-4-Hydroxy-2,3,4,5-tetrahydrodipicolinate + NADH + H+ (R04198, EC 1.17.1.8). Catalysed by 4-hydroxy-tetrahydrodipicolinate reductase: CL52_04425. Alternatively: 2,3,4,5-Tetrahydrodipicolinate + NADP+ + H2O <=> (2S,4S)-4-Hydroxy-2,3,4,5-tetrahydrodipicolinate + NADPH + H+ (R04199, EC 1.17.1.8). Catalysed by 4-hydroxy-tetrahydrodipicolinate reductase: CL52_04425.
5. 2,3,4,5-Tetrahydrodipicolinate <=> N-Succinyl-2-L-amino-6-oxoheptanedioate. Succinyl-CoA + 2,3,4,5-Tetrahydrodipicolinate + H2O <=> CoA + N-Succinyl-2-L-amino-6-oxoheptanedioate (R04365, EC 2.3.1.117). Catalysed by 2,3,4,5-tetrahydropyridine-2,6-dicarboxylate N-succinyltransferase: CL52_14000.
6. N-Succinyl-2-L-amino-6-oxoheptanedioate <=> N-Succinyl-LL-2,6-diaminoheptanedioate. N-Succinyl-LL-2,6-diaminoheptanedioate + 2-Oxoglutarate <=> N-Succinyl-2-L-amino-6-oxoheptanedioate + L-Glutamate (R04475, EC 2.6.1.17). Catalysed by N-succinyldiaminopimelate aminotransferase: CL52_13975.
7. N-Succinyl-LL-2,6-diaminoheptanedioate <=> LL-2,6-Diaminoheptanedioate. N-Succinyl-LL-2,6-diaminoheptanedioate + H2O <=> Succinate + LL-2,6-Diaminoheptanedioate (R02734, EC 3.5.1.18). Catalysed by succinyl-diaminopimelate desuccinylase: CL52_06520.
8. LL-2,6-Diaminoheptanedioate <=> meso-2,6-Diaminoheptanedioate (R02735, EC 5.1.1.7). Catalysed by diaminopimelate epimerase: CL52_02360.
9. meso-2,6-Diaminoheptanedioate <=> L-Lysine. meso-2,6-Diaminoheptanedioate <=> L-Lysine + CO2 (R00451, EC 4.1.1.20). Catalysed by diaminopimelate decarboxylase: CL52_02365, CL52_19365.

Pimeloyl-ACP biosynthesis, BioC-BioH pathway, malonyl-ACP => pimeloyl-ACP (module M00572, complete in this genome):
1. Malonyl-[acyl-carrier protein] <=> Malonyl-[acp] methyl ester. S-Adenosyl-L-methionine + Malonyl-[acyl-carrier protein] <=> S-Adenosyl-L-homocysteine + Malonyl-[acp] methyl ester (R09543, EC 2.1.1.197). Catalysed by malonyl-CoA O-methyltransferase: CL52_18560.
2. Malonyl-[acp] methyl ester <=> 3-Ketoglutaryl-[acp] methyl ester. Malonyl-[acp] methyl ester + Malonyl-[acyl-carrier protein] <=> 3-Ketoglutaryl-[acp] methyl ester + CO2 + Acyl-carrier protein (R10115, EC 2.3.1.179, 2.3.1.41). Catalysed by 3-oxoacyl-[acyl-carrier-protein] synthase I: CL52_08370; 3-oxoacyl-[acyl-carrier-protein] synthase II: CL52_07320.
3. 3-Ketoglutaryl-[acp] methyl ester <=> 3-Hydroxyglutaryl-[acp] methyl ester. 3-Ketoglutaryl-[acp] methyl ester + NADPH + H+ <=> 3-Hydroxyglutaryl-[acp] methyl ester + NADP+ (R10116, EC 1.1.1.100). Catalysed by 3-oxoacyl-[acyl-carrier protein] reductase: CL52_00660, fabG.
4. 3-Hydroxyglutaryl-[acp] methyl ester <=> Enoylglutaryl-[acp] methyl ester. 3-Hydroxyglutaryl-[acp] methyl ester <=> Enoylglutaryl-[acp] methyl ester + H2O (R10117, EC 4.2.1.59). Catalysed by 3-hydroxyacyl-[acyl-carrier-protein] dehydratase: CL52_12950.
5. Enoylglutaryl-[acp] methyl ester <=> Glutaryl-[acp] methyl ester. Enoylglutaryl-[acp] methyl ester + NADPH + H+ <=> Glutaryl-[acp] methyl ester + NADP+ (R10118, EC 1.3.1.10). Catalysed by enoyl-[acyl-carrier protein] reductase I: CL52_08895.
6. Glutaryl-[acp] methyl ester <=> 3-Ketopimeloyl-[acp] methyl ester. Glutaryl-[acp] methyl ester + Malonyl-[acyl-carrier protein] <=> 3-Ketopimeloyl-[acp] methyl ester + CO2 + Acyl-carrier protein (R10119, EC 2.3.1.179, 2.3.1.41). Catalysed by 3-oxoacyl-[acyl-carrier-protein] synthase I: CL52_08370; 3-oxoacyl-[acyl-carrier-protein] synthase II: CL52_07320.
7. 3-Ketopimeloyl-[acp] methyl ester <=> 3-Hydroxypimeloyl-[acp] methyl ester. 3-Ketopimeloyl-[acp] methyl ester + NADPH + H+ <=> 3-Hydroxypimeloyl-[acp] methyl ester + NADP+ (R10120, EC 1.1.1.100). Catalysed by 3-oxoacyl-[acyl-carrier protein] reductase: CL52_00660, fabG.
8. 3-Hydroxypimeloyl-[acp] methyl ester <=> Enoylpimeloyl-[acp] methyl ester. 3-Hydroxypimeloyl-[acp] methyl ester <=> Enoylpimeloyl-[acp] methyl ester + H2O (R10121, EC 4.2.1.59). Catalysed by 3-hydroxyacyl-[acyl-carrier-protein] dehydratase: CL52_12950.
9. Enoylpimeloyl-[acp] methyl ester <=> Pimeloyl-[acyl-carrier protein] methyl ester. Enoylpimeloyl-[acp] methyl ester + NADPH + H+ <=> Pimeloyl-[acyl-carrier protein] methyl ester + NADP+ (R10122, EC 1.3.1.10). Catalysed by enoyl-[acyl-carrier protein] reductase I: CL52_08895.
10. Pimeloyl-[acyl-carrier protein] methyl ester <=> Pimeloyl-[acyl-carrier protein]. Pimeloyl-[acyl-carrier protein] methyl ester + H2O <=> Pimeloyl-[acyl-carrier protein] + Methanol (R09725, EC 3.1.1.85). Catalysed by pimeloyl-[acyl-carrier protein] methyl ester esterase: CL52_18565.

Riboflavin biosynthesis, plants and bacteria, GTP => riboflavin/FMN/FAD (module M00125, complete in this genome):
1. GTP <=> 2,5-Diamino-6-(5-phospho-D-ribosylamino)pyrimidin-4(3H)-one. GTP + 4 H2O <=> Formate + 2,5-Diamino-6-(5-phospho-D-ribosylamino)pyrimidin-4(3H)-one + 2 Orthophosphate (R00425, EC 3.5.4.25). Catalysed by GTP cyclohydrolase II: CL52_17395; 3,4-dihydroxy 2-butanone 4-phosphate synthase / GTP cyclohydrolase II: CL52_17425.
2. 2,5-Diamino-6-(5-phospho-D-ribosylamino)pyrimidin-4(3H)-one <=> 5-Amino-6-(5'-phosphoribosylamino)uracil. 2,5-Diamino-6-(5-phospho-D-ribosylamino)pyrimidin-4(3H)-one + H2O <=> 5-Amino-6-(5'-phosphoribosylamino)uracil + Ammonia (R03459, EC 3.5.4.26). Catalysed by diaminohydroxyphosphoribosylaminopyrimidine deaminase / 5-amino-6-(5-phosphoribosylamino)uracil reductase: CL52_17435.
3. 5-Amino-6-(5'-phosphoribosylamino)uracil <=> 5-Amino-6-(5'-phospho-D-ribitylamino)uracil. 5-Amino-6-(5'-phospho-D-ribitylamino)uracil + NADP+ <=> 5-Amino-6-(5'-phosphoribosylamino)uracil + NADPH + H+ (R03458, EC 1.1.1.193). Catalysed by diaminohydroxyphosphoribosylaminopyrimidine deaminase / 5-amino-6-(5-phosphoribosylamino)uracil reductase: CL52_17435.
4. 5-Amino-6-(5'-phospho-D-ribitylamino)uracil <=> 5-Amino-6-(1-D-ribitylamino)uracil. 5-Amino-6-(5'-phospho-D-ribitylamino)uracil + H2O <=> 5-Amino-6-(1-D-ribitylamino)uracil + Orthophosphate (R07280, EC 3.1.3.104). Catalysed by FMN hydrolase / 5-amino-6-(5-phospho-D-ribitylamino)uracil phosphatase: CL52_02345.
5. New starting compound: D-Ribulose 5-phosphate <=> L-3,4-Dihydroxybutan-2-one 4-phosphate. D-Ribulose 5-phosphate <=> L-3,4-Dihydroxybutan-2-one 4-phosphate + Formate (R07281, EC 4.1.99.12). Catalysed by 3,4-dihydroxy 2-butanone 4-phosphate synthase / GTP cyclohydrolase II: CL52_17425.
6. 5-Amino-6-(1-D-ribitylamino)uracil + L-3,4-Dihydroxybutan-2-one 4-phosphate <=> 6,7-Dimethyl-8-(D-ribityl)lumazine. 5-Amino-6-(1-D-ribitylamino)uracil + L-3,4-Dihydroxybutan-2-one 4-phosphate <=> 6,7-Dimethyl-8-(D-ribityl)lumazine + 2 H2O + Orthophosphate (R04457, EC 2.5.1.78). Catalysed by 6,7-dimethyl-8-ribityllumazine synthase: ribH (CL52_17420).
7. 6,7-Dimethyl-8-(D-ribityl)lumazine <=> Riboflavin. 2 6,7-Dimethyl-8-(D-ribityl)lumazine <=> Riboflavin + 5-Amino-6-(1-D-ribitylamino)uracil (R00066, EC 2.5.1.9). Catalysed by riboflavin synthase: CL52_17430.
8. Riboflavin <=> FMN. ATP + Riboflavin <=> ADP + FMN (R00549, EC 2.7.1.26). Catalysed by riboflavin kinase / FMN adenylyltransferase: CL52_04095.
9. FMN <=> FAD. ATP + FMN <=> Diphosphate + FAD (R00161, EC 2.7.7.2). Catalysed by riboflavin kinase / FMN adenylyltransferase: CL52_04095.

Histidine biosynthesis, PRPP => histidine (module M00026, complete in this genome):
1. 5-Phospho-alpha-D-ribose 1-diphosphate <=> 1-(5-Phospho-D-ribosyl)-ATP. 1-(5-Phospho-D-ribosyl)-ATP + Diphosphate <=> ATP + 5-Phospho-alpha-D-ribose 1-diphosphate (R01071, EC 2.4.2.17). Catalysed by ATP phosphoribosyltransferase: hisG (CL52_16135); ATP phosphoribosyltransferase regulatory subunit: hisZ (CL52_03415).
2. 1-(5-Phospho-D-ribosyl)-ATP <=> Phosphoribosyl-AMP. 1-(5-Phospho-D-ribosyl)-ATP + H2O <=> Phosphoribosyl-AMP + Diphosphate (R04035, EC 3.6.1.31). Catalysed by phosphoribosyl-ATP pyrophosphohydrolase: CL52_01590.
3. Phosphoribosyl-AMP <=> 5-(5-Phospho-D-ribosylaminoformimino)-1-(5-phosphoribosyl)-imidazole-4-carboxamide. Phosphoribosyl-AMP + H2O <=> 5-(5-Phospho-D-ribosylaminoformimino)-1-(5-phosphoribosyl)-imidazole-4-carboxamide (R04037, EC 3.5.4.19). Catalysed by phosphoribosyl-AMP cyclohydrolase: hisI (CL52_01595).
4. 5-(5-Phospho-D-ribosylaminoformimino)-1-(5-phosphoribosyl)-imidazole-4-carboxamide <=> N-(5'-Phospho-D-1'-ribulosylformimino)-5-amino-1-(5''-phospho-D-ribosyl)-4-imidazolecarboxamide (R04640, EC 5.3.1.16). Catalysed by phosphoribosylformimino-5-aminoimidazole carboxamide ribotide isomerase: CL52_01135.
5. N-(5'-Phospho-D-1'-ribulosylformimino)-5-amino-1-(5''-phospho-D-ribosyl)-4-imidazolecarboxamide <=> D-erythro-1-(Imidazol-4-yl)glycerol 3-phosphate. N-(5'-Phospho-D-1'-ribulosylformimino)-5-amino-1-(5''-phospho-D-ribosyl)-4-imidazolecarboxamide + L-Glutamine <=> D-erythro-1-(Imidazol-4-yl)glycerol 3-phosphate + 1-(5'-Phosphoribosyl)-5-amino-4-imidazolecarboxamide + L-Glutamate (R04558, EC 4.3.2.10). Catalysed by imidazole glycerol-phosphate synthase subunit HisF: CL52_01140; imidazole glycerol-phosphate synthase subunit HisH: hisH (CL52_01125).
6. D-erythro-1-(Imidazol-4-yl)glycerol 3-phosphate <=> 3-(Imidazol-4-yl)-2-oxopropyl phosphate. D-erythro-1-(Imidazol-4-yl)glycerol 3-phosphate <=> 3-(Imidazol-4-yl)-2-oxopropyl phosphate + H2O (R03457, EC 4.2.1.19). Catalysed by imidazoleglycerol-phosphate dehydratase: CL52_01120.
7. 3-(Imidazol-4-yl)-2-oxopropyl phosphate <=> L-Histidinol phosphate. L-Histidinol phosphate + 2-Oxoglutarate <=> 3-(Imidazol-4-yl)-2-oxopropyl phosphate + L-Glutamate (R03243, EC 2.6.1.9). Catalysed by histidinol-phosphate aminotransferase: CL52_07880, CL52_16125.
8. L-Histidinol phosphate <=> L-Histidinol. Reaction R03013. No gene is listed for this step.
9. L-Histidinol <=> L-Histidinal. L-Histidinol + NAD+ <=> L-Histidinal + NADH + H+ (R03012, EC 1.1.1.23). Catalysed by histidinol dehydrogenase: CL52_16130.
10. L-Histidinal <=> L-Histidine. L-Histidinal + H2O + NAD+ <=> L-Histidine + NADH + H+ (R01163, EC 1.1.1.23). Catalysed by histidinol dehydrogenase: CL52_16130.

Ubiquinone biosynthesis, prokaryotes, chorismate (+ polyprenyl-PP) => ubiquinol (module M00117, complete in this genome):
1. Chorismate <=> 4-Hydroxybenzoate. 4-Hydroxybenzoate + Pyruvate <=> Chorismate (R01302, EC 4.1.3.40). Catalysed by chorismate lyase: CL52_01975.
2. 4-Hydroxybenzoate + all-trans-Polyprenyl diphosphate <=> 4-Hydroxy-3-polyprenylbenzoate. all-trans-Polyprenyl diphosphate + 4-Hydroxybenzoate <=> 4-Hydroxy-3-polyprenylbenzoate + Diphosphate (R05000, EC 2.5.1.39). Catalysed by 4-hydroxybenzoate polyprenyltransferase: ubiA (CL52_01970).
3. 4-Hydroxy-3-polyprenylbenzoate <=> 2-Polyprenylphenol. 2-Polyprenylphenol + CO2 <=> 4-Hydroxy-3-polyprenylbenzoate (R04985, EC 4.1.1.98). Catalysed by 4-hydroxy-3-polyprenylbenzoate decarboxylase: CL52_02555; flavin prenyltransferase: CL52_03350.
4. 2-Polyprenylphenol <=> 2-Polyprenyl-6-hydroxyphenol. 2-Polyprenylphenol + NADPH + H+ + Oxygen <=> 2-Polyprenyl-6-hydroxyphenol + NADP+ + H2O (R08768, EC 1.14.13.240). Catalysed by 2-polyprenylphenol 6-hydroxylase: CL52_01245.
5. 2-Polyprenyl-6-hydroxyphenol <=> 2-Polyprenyl-6-methoxyphenol. 2-Polyprenyl-6-hydroxyphenol + S-Adenosyl-L-methionine <=> 2-Polyprenyl-6-methoxyphenol + S-Adenosyl-L-homocysteine (R08769, EC 2.1.1.222). Catalysed by 2-polyprenyl-6-hydroxyphenyl methylase / 3-demethylubiquinone-9 3-methyltransferase: CL52_07825.
6. 2-Polyprenyl-6-methoxyphenol <=> 2-Methoxy-6-all-trans-polyprenyl-1,4-benzoquinol. 2-Polyprenyl-6-methoxyphenol + Oxygen <=> 2-Methoxy-6-all-trans-polyprenyl-1,4-benzoquinol + H2O (R12658, EC 1.14.13.-). Catalysed by 2-octaprenyl-6-methoxyphenol hydroxylase: CL52_01240.
7. 2-Methoxy-6-all-trans-polyprenyl-1,4-benzoquinol <=> 5-Methoxy-2-methyl-3-(all-trans-polyprenyl)benzene-1,4-diol. S-Adenosyl-L-methionine + 2-Methoxy-6-all-trans-polyprenyl-1,4-benzoquinol <=> S-Adenosyl-L-homocysteine + 5-Methoxy-2-methyl-3-(all-trans-polyprenyl)benzene-1,4-diol (R09737, EC 2.1.1.201). Catalysed by demethylmenaquinone methyltransferase / 2-methoxy-6-polyprenyl-1,4-benzoquinol methylase: ubiE (CL52_01610).
8. 5-Methoxy-2-methyl-3-(all-trans-polyprenyl)benzene-1,4-diol <=> 3-Demethylubiquinol. 5-Methoxy-2-methyl-3-(all-trans-polyprenyl)benzene-1,4-diol + Reduced acceptor + Oxygen <=> 3-Demethylubiquinol + Acceptor + H2O (R12067, EC 1.14.99.60). Catalysed by 3-demethoxyubiquinol 3-hydroxylase: CL52_17880.
9. 3-Demethylubiquinol <=> Ubiquinol. S-Adenosyl-L-methionine + 3-Demethylubiquinol <=> S-Adenosyl-L-homocysteine + Ubiquinol (R12657, EC 2.1.1.64). Catalysed by 2-polyprenyl-6-hydroxyphenyl methylase / 3-demethylubiquinone-9 3-methyltransferase: CL52_07825.

C5 isoprenoid biosynthesis, non-mevalonate pathway (module M00096, complete in this genome):
1. D-Glyceraldehyde 3-phosphate + Pyruvate <=> 1-Deoxy-D-xylulose 5-phosphate. Pyruvate + D-Glyceraldehyde 3-phosphate <=> 1-Deoxy-D-xylulose 5-phosphate + CO2 (R05636, EC 2.2.1.7). Catalysed by 1-deoxy-D-xylulose-5-phosphate synthase: CL52_03230.
2. 1-Deoxy-D-xylulose 5-phosphate <=> 2-C-Methyl-D-erythritol 4-phosphate. 2-C-Methyl-D-erythritol 4-phosphate + NADP+ <=> 1-Deoxy-D-xylulose 5-phosphate + NADPH + H+ (R05688, EC 1.1.1.267). Catalysed by 1-deoxy-D-xylulose-5-phosphate reductoisomerase: CL52_12975.
3. 2-C-Methyl-D-erythritol 4-phosphate <=> 4-(Cytidine 5'-diphospho)-2-C-methyl-D-erythritol. 2-C-Methyl-D-erythritol 4-phosphate + CTP <=> 4-(Cytidine 5'-diphospho)-2-C-methyl-D-erythritol + Diphosphate (R05633, EC 2.7.7.60). Catalysed by 2-C-methyl-D-erythritol 4-phosphate cytidylyltransferase: ispD (CL52_12890).
4. 4-(Cytidine 5'-diphospho)-2-C-methyl-D-erythritol <=> 2-Phospho-4-(cytidine 5'-diphospho)-2-C-methyl-D-erythritol. 4-(Cytidine 5'-diphospho)-2-C-methyl-D-erythritol + ATP <=> 2-Phospho-4-(cytidine 5'-diphospho)-2-C-methyl-D-erythritol + ADP (R05634, EC 2.7.1.148). Catalysed by 4-diphosphocytidyl-2-C-methyl-D-erythritol kinase: CL52_05125.
5. 2-Phospho-4-(cytidine 5'-diphospho)-2-C-methyl-D-erythritol <=> 2-C-Methyl-D-erythritol 2,4-cyclodiphosphate. 2-Phospho-4-(cytidine 5'-diphospho)-2-C-methyl-D-erythritol <=> 2-C-Methyl-D-erythritol 2,4-cyclodiphosphate + CMP (R05637, EC 4.6.1.12). Catalysed by 2-C-methyl-D-erythritol 2,4-cyclodiphosphate synthase: ispF (CL52_12850).
6. 2-C-Methyl-D-erythritol 2,4-cyclodiphosphate <=> 1-Hydroxy-2-methyl-2-butenyl 4-diphosphate. 2-C-Methyl-D-erythritol 2,4-cyclodiphosphate + 2 Reduced ferredoxin <=> 1-Hydroxy-2-methyl-2-butenyl 4-diphosphate + H2O + 2 Oxidized ferredoxin (R08689, EC 1.17.7.1). Catalysed by (E)-4-hydroxy-3-methylbut-2-enyl-diphosphate synthase: CL52_06065. Alternatively: 1-Hydroxy-2-methyl-2-butenyl 4-diphosphate + H2O + Oxidized flavodoxin <=> 2-C-Methyl-D-erythritol 2,4-cyclodiphosphate + Reduced flavodoxin (R10859, EC 1.17.7.3). Catalysed by (E)-4-hydroxy-3-methylbut-2-enyl-diphosphate synthase: CL52_06065.
7. 1-Hydroxy-2-methyl-2-butenyl 4-diphosphate <=> Isopentenyl diphosphate. 1-Hydroxy-2-methyl-2-butenyl 4-diphosphate + 2 Reduced ferredoxin + 2 H+ <=> Isopentenyl diphosphate + 2 Oxidized ferredoxin + H2O (R05884, EC 1.17.7.4). Catalysed by 4-hydroxy-3-methylbut-2-en-1-yl diphosphate reductase: ispH (CL52_04115).
8. Isopentenyl diphosphate <=> Dimethylallyl diphosphate (R01123, EC 5.3.3.2). Catalysed by isopentenyl-diphosphate Delta-isomerase: CL52_18600.

Deoxyribonucleotide biosynthesis, ADP/GDP/CDP/UDP => dATP/dGTP/dCTP/dUTP (module M00053, complete in this genome):
1. ADP <=> dADP. dADP + Thioredoxin disulfide + H2O <=> Thioredoxin + ADP (R02017, EC 1.17.4.1). Catalysed by ribonucleoside-diphosphate reductase alpha chain: CL52_20075; ribonucleoside-diphosphate reductase beta chain: CL52_10900.
2. dADP <=> dATP. ATP + dADP <=> ADP + dATP (R01137, EC 2.7.4.6). Catalysed by nucleoside-diphosphate kinase: CL52_06045.
3. New starting compound: GDP <=> dGDP. dGDP + Thioredoxin disulfide + H2O <=> GDP + Thioredoxin (R02019, EC 1.17.4.1). Catalysed by ribonucleoside-diphosphate reductase alpha chain: CL52_20075; ribonucleoside-diphosphate reductase beta chain: CL52_10900.
4. dGDP <=> dGTP. ATP + dGDP <=> ADP + dGTP (R01857, EC 2.7.4.6). Catalysed by nucleoside-diphosphate kinase: CL52_06045.
5. New starting compound: CDP <=> dCDP. dCDP + Thioredoxin disulfide + H2O <=> Thioredoxin + CDP (R02024, EC 1.17.4.1). Catalysed by ribonucleoside-diphosphate reductase alpha chain: CL52_20075; ribonucleoside-diphosphate reductase beta chain: CL52_10900.
6. dCDP <=> dCTP. ATP + dCDP <=> ADP + dCTP (R02326, EC 2.7.4.6). Catalysed by nucleoside-diphosphate kinase: CL52_06045.
7. New starting compound: UDP <=> dUDP. dUDP + Thioredoxin disulfide + H2O <=> Thioredoxin + UDP (R02018, EC 1.17.4.1). Catalysed by ribonucleoside-diphosphate reductase alpha chain: CL52_20075; ribonucleoside-diphosphate reductase beta chain: CL52_10900.
8. dUDP <=> dUTP. ATP + dUDP <=> ADP + dUTP (R02331, EC 2.7.4.6). Catalysed by nucleoside-diphosphate kinase: CL52_06045.

Gluconeogenesis, oxaloacetate => fructose-6P (module M00003, complete in this genome):
1. Oxaloacetate <=> Phosphoenolpyruvate. ATP + Oxaloacetate <=> ADP + Phosphoenolpyruvate + CO2 (R00341, EC 4.1.1.49). Catalysed by phosphoenolpyruvate carboxykinase (ATP): CL52_19390.
2. Phosphoenolpyruvate <=> 2-Phospho-D-glycerate. Reaction R00658 (eno), as in step 9 of module M00001.
3. 2-Phospho-D-glycerate <=> 3-Phospho-D-glycerate. Reaction R01518 (CL52_01175), as in step 8 of module M00001.
4. 3-Phospho-D-glycerate <=> 3-Phospho-D-glyceroyl phosphate. Reaction R01512 (CL52_18810), as in step 7 of module M00001.
5. 3-Phospho-D-glyceroyl phosphate <=> D-Glyceraldehyde 3-phosphate. Reaction R01061 (gapA, CL52_07140), as in step 6 of module M00001.
6. D-Glyceraldehyde 3-phosphate <=> Glycerone phosphate. Reaction R01015 (CL52_04475), as in step 5 of module M00001.
7. Glycerone phosphate + D-Glyceraldehyde 3-phosphate <=> D-Fructose 1,6-bisphosphate. Reaction R01068 (CL52_18795), as in step 4 of module M00001.
8. D-Fructose 1,6-bisphosphate <=> D-Fructose 6-phosphate. D-Fructose 1,6-bisphosphate + H2O <=> D-Fructose 6-phosphate + Orthophosphate (R00762, EC 3.1.3.11). Catalysed by fructose-1,6-bisphosphatase I: CL52_01530.

Siroheme biosynthesis, glutamyl-tRNA => siroheme (module M00846, complete in this genome):
1. L-Glutamyl-tRNA(Glu) <=> (S)-4-Amino-5-oxopentanoate. Reaction R04109 (CL52_05140), as in step 2 of module M00121.
2. (S)-4-Amino-5-oxopentanoate <=> 5-Aminolevulinate. Reaction R02272 (CL52_17235, CL52_18090), as in step 3 of module M00121.
3. 5-Aminolevulinate <=> Porphobilinogen. Reaction R00036 (CL52_02525), as in step 4 of module M00121.
4. Porphobilinogen <=> Hydroxymethylbilane. Reaction R00084 (CL52_02445), as in step 5 of module M00121.
5. Hydroxymethylbilane <=> Uroporphyrinogen III. Reaction R03165 (CL52_02450), as in step 6 of module M00121.
6. Uroporphyrinogen III <=> Precorrin 2. 2 S-Adenosyl-L-methionine + Uroporphyrinogen III <=> 2 S-Adenosyl-L-homocysteine + Precorrin 2 (R03194, EC 2.1.1.107). Catalysed by uroporphyrin-III C-methyltransferase / precorrin-2 dehydrogenase / sirohydrochlorin ferrochelatase: CL52_10200; uroporphyrin-III C-methyltransferase: CL52_11385, CL52_16910; uroporphyrin-III C-methyltransferase: CL52_02455.
7. Precorrin 2 <=> Sirohydrochlorin. Precorrin 2 + NAD+ <=> Sirohydrochlorin + NADH + H+ (R03947, EC 1.3.1.76). Catalysed by uroporphyrin-III C-methyltransferase / precorrin-2 dehydrogenase / sirohydrochlorin ferrochelatase: CL52_10200.
8. Sirohydrochlorin <=> Siroheme. Siroheme + 2 H+ <=> Fe2+ + Sirohydrochlorin (R02864, EC 4.99.1.4). Catalysed by uroporphyrin-III C-methyltransferase / precorrin-2 dehydrogenase / sirohydrochlorin ferrochelatase: CL52_10200.

Ubiquinone biosynthesis, O2-independent, prokaryotes, chorismate (+ polyprenyl-PP) => ubiquinol (module M00989, complete in this genome):
1. Chorismate <=> 4-Hydroxybenzoate. Reaction R01302 (CL52_01975), as in step 1 of module M00117.
2. 4-Hydroxybenzoate + all-trans-Polyprenyl diphosphate <=> 4-Hydroxy-3-polyprenylbenzoate. Reaction R05000 (ubiA), as in step 2 of module M00117.
3. 4-Hydroxy-3-polyprenylbenzoate <=> 2-Polyprenylphenol. Reaction R04985 (CL52_02555, CL52_03350), as in step 3 of module M00117.
4. 2-Polyprenylphenol <=> 2-Polyprenyl-6-hydroxyphenol. 2-Polyprenylphenol + Prephenate + Acceptor <=> 2-Polyprenyl-6-hydroxyphenol + Phenylpyruvate + CO2 + Reduced acceptor (R13439, EC 1.97.1.15). Catalysed by 2-(all-trans-polyprenyl)phenol 6-hydroxylase (prephenate) UbiU: CL52_04300; 2-(all-trans-polyprenyl)phenol 6-hydroxylase (prephenate) UbiV: CL52_04305.
5. 2-Polyprenyl-6-hydroxyphenol <=> 2-Polyprenyl-6-methoxyphenol. Reaction R08769 (CL52_07825), as in step 5 of module M00117.
6. 2-Polyprenyl-6-methoxyphenol <=> 2-Methoxy-6-all-trans-polyprenyl-1,4-benzoquinol. 2-Polyprenyl-6-methoxyphenol + Prephenate + Acceptor <=> 2-Methoxy-6-all-trans-polyprenyl-1,4-benzoquinol + Phenylpyruvate + CO2 + Reduced acceptor (R13440, EC 1.97.1.15). Catalysed by 2-(all-trans-polyprenyl)phenol 6-hydroxylase (prephenate) UbiU: CL52_04300; 2-(all-trans-polyprenyl)phenol 6-hydroxylase (prephenate) UbiV: CL52_04305.
7. 2-Methoxy-6-all-trans-polyprenyl-1,4-benzoquinol <=> 5-Methoxy-2-methyl-3-(all-trans-polyprenyl)benzene-1,4-diol. Reaction R09737 (ubiE), as in step 7 of module M00117.
8. 5-Methoxy-2-methyl-3-(all-trans-polyprenyl)benzene-1,4-diol <=> 3-Demethylubiquinol. 5-Methoxy-2-methyl-3-(all-trans-polyprenyl)benzene-1,4-diol + Prephenate + Acceptor <=> 3-Demethylubiquinol + Phenylpyruvate + CO2 + Reduced acceptor (R13441, EC 1.97.1.15). Catalysed by 2-(all-trans-polyprenyl)phenol 6-hydroxylase (prephenate) UbiU: CL52_04300; 2-(all-trans-polyprenyl)phenol 6-hydroxylase (prephenate) UbiV: CL52_04305.
9. 3-Demethylubiquinol <=> Ubiquinol. Reaction R12657 (CL52_07825), as in step 9 of module M00117.

Methylcitrate cycle (module M00982, complete in this genome):
1. Oxaloacetate + Propanoyl-CoA <=> 2-Methylcitrate. 2-Methylcitrate + CoA <=> Propanoyl-CoA + Oxaloacetate + H2O (R00931, EC 2.3.3.5). Catalysed by 2-methylcitrate synthase: CL52_08580.
2. 2-Methylcitrate <=> 2-Methyl-trans-aconitate. 2-Methylcitrate <=> 2-Methyl-trans-aconitate + H2O (R11263, EC 4.2.1.117). Catalysed by 2-methylcitrate dehydratase (2-methyl-trans-aconitate forming): CL52_08585.
3. 2-Methyl-trans-aconitate <=> (Z)-But-2-ene-1,2,3-tricarboxylate (R11264, EC 5.3.3.-). Catalysed by 2-methylaconitate isomerase: CL52_08590.
4. (Z)-But-2-ene-1,2,3-tricarboxylate <=> (2S,3R)-3-Hydroxybutane-1,2,3-tricarboxylate. (2S,3R)-3-Hydroxybutane-1,2,3-tricarboxylate <=> (Z)-But-2-ene-1,2,3-tricarboxylate + H2O (R04425, EC 4.2.1.99). Catalysed by aconitate hydratase 2 / 2-methylisocitrate dehydratase: CL52_08635; aconitate hydratase A / 2-methylisocitrate dehydratase: CL52_08150.
5. (2S,3R)-3-Hydroxybutane-1,2,3-tricarboxylate <=> Succinate. (2S,3R)-3-Hydroxybutane-1,2,3-tricarboxylate <=> Pyruvate + Succinate (R00409, EC 4.1.3.30). Catalysed by isocitrate/methylisocitrate lyase: CL52_10310; methylisocitrate lyase: prpB (CL52_08575).
6. Succinate <=> Fumarate. Reaction R02164 (sdhA, sdhB, CL52_08260, CL52_08265), as in step 8 of module M00009.
7. Fumarate <=> (S)-Malate. Reaction R01082 (CL52_15670, CL52_10860), as in step 9 of module M00009.
8. (S)-Malate <=> Oxaloacetate. Reaction R00361 (CL52_15870), as in step 10 of module M00009.

Shikimate pathway, phosphoenolpyruvate + erythrose-4P => chorismate (module M00022, complete in this genome):
1. Phosphoenolpyruvate + D-Erythrose 4-phosphate <=> 2-Dehydro-3-deoxy-D-arabino-heptonate 7-phosphate. Phosphoenolpyruvate + D-Erythrose 4-phosphate + H2O <=> 2-Dehydro-3-deoxy-D-arabino-heptonate 7-phosphate + Orthophosphate (R01826, EC 2.5.1.54). Catalysed by 3-deoxy-7-phosphoheptulonate synthase: CL52_06610, CL52_08525, CL52_12135.
2. 2-Dehydro-3-deoxy-D-arabino-heptonate 7-phosphate <=> 3-Dehydroquinate. 2-Dehydro-3-deoxy-D-arabino-heptonate 7-phosphate <=> 3-Dehydroquinate + Orthophosphate (R03083, EC 4.2.3.4). Catalysed by 3-dehydroquinate synthase: CL52_02640.
3. 3-Dehydroquinate <=> 3-Dehydroshikimate. 3-Dehydroquinate <=> 3-Dehydroshikimate + H2O (R03084, EC 4.2.1.10). Catalysed by 3-dehydroquinate dehydratase II: CL52_04695.
4. 3-Dehydroshikimate <=> Shikimate. Shikimate + NADP+ <=> 3-Dehydroshikimate + NADPH + H+ (R02413, EC 1.1.1.25). Catalysed by shikimate dehydrogenase: aroE (CL52_00155).
5. Shikimate <=> Shikimate 3-phosphate. ATP + Shikimate <=> ADP + Shikimate 3-phosphate (R02412, EC 2.7.1.71). Catalysed by shikimate kinase: CL52_02635.
